Sulfur cycle - Agarivorans sp. Z349TD_7
KEGG pathway agaz01320
Organism: Agarivorans sp. Z349TD_7 (Prokaryotes > Bacteria > other Gammaproteobacteria > Agarivorans)
The steps and any description are KEGG's general ones. This genome's genes are matched to them by orthology.
Only part of this genome's gene assignments is listed here.
Class: Pathway map

Reactions:
- Sulfate => Adenylyl sulfate. ATP + Sulfate <=> Diphosphate + Adenylyl sulfate (R00529, EC 2.7.7.4). Catalysed by sulfate adenylyltransferase subunit 2: cysD (ACRRSZ_21515).
- Sulfite => Hydrogen sulfide. Hydrogen sulfide + 3 NADP+ + 3 H2O <=> Sulfite + 3 NADPH + 3 H+ (R00858, EC 1.8.1.2). Catalysed by sulfite reductase (NADPH) hemoprotein beta-component: cysI (ACRRSZ_03695).
